# Cardiolipin Biosynthesis CL(i-14:0/a-15:0/a-17:0/18:0) (SMP0418072)

Organism: Mus musculus
Category: Metabolite Pathway / Metabolic

## Summary
Cardiolipin (CL) is an important component of the inner mitochondrial membrane where it constitutes about 20% of the total lipid composition. It is essential for the optimal function of numerous enzymes that are involved in mitochondrial energy metabolism (Wikipedia). Cardiolipin biosynthesis occurs mainly in the mitochondria, but there also exists an alternative synthesis route for CDP-diacylglycerol that takes place in the endoplasmic reticulum. This second route may supplement this pathway. All membrane-localized enzymes are coloured dark green in the image. First, dihydroxyacetone phosphate (or glycerone phosphate) from glycolysis is used by the cytosolic enzyme glycerol-3-phosphate dehydrogenase [NAD(+)] to synthesize sn-glycerol 3-phosphate. Second, the mitochondrial outer membrane enzyme glycerol-3-phosphate acyltransferase esterifies an acyl-group to the sn-1 position of sn-glycerol 3-phosphate to form 1-acyl-sn-glycerol 3-phosphate (lysophosphatidic acid or LPA). Third, the enzyme 1-acyl-sn-glycerol-3-phosphate acyltransferase converts LPA into phosphatidic acid (PA or 1,2-diacyl-sn-glycerol 3-phosphate) by esterifying an acyl-group to the sn-2 position of the glycerol backbone. PA is then transferred to the inner mitochondrial membrane to continue cardiolipin synthesis. Fourth, magnesium-dependent phosphatidate cytidylyltransferase catalyzes the conversion of PA into CDP-diacylglycerol. Fifth, CDP-diacylglycerol--glycerol-3-phosphate 3-phosphatidyltransferase synthesizes phosphatidylglycerophosphate (PGP). Sixth, phosphatidylglycerophosphatase and protein-tyrosine phosphatase dephosphorylates PGP to form phosphatidylglycerol (PG). Last, cardiolipin synthase catalyzes the synthesis of cardiolipin by transferring a phosphatidyl group from a second CDP-diacylglycerol to PG. It requires a divalent metal cation cofactor.

## Proteins
Glycerol-3-phosphate dehydrogenase [NAD(+)], cytoplasmic (Gpd1, P13707); Glycerol-3-phosphate dehydrogenase [NAD(+)], cytoplasmic (Gpd1, Q5DTS5); 1-Acyl-sn-glycerol-3-phosphate acyltransferase epsilon (Agpat5, Q9D1E8); 1-acyl-sn-glycerol-3-phosphate acyltransferase epsilon (Agpat5, Q8CGN6); Phosphatidate cytidylyltransferase 2 (Cds2, Q99L43); Phosphatidate cytidylyltransferase 2 (Cds2, Q6NSU1); CDP-diacylglycerol--glycerol-3-phosphate 3-phosphatidyltransferase, mitochondrial (Pgs1, Q8BHF7); CDP-diacylglycerol--glycerol-3-phosphate 3-phosphatidyltransferase, mitochondrial (Pgs1, Q8R4R7); Phosphatidylglycerophosphatase and protein-tyrosine phosphatase 1 (Ptpmt1, Q66GT5); Phosphatidylglycerophosphatase and protein-tyrosine phosphatase 1 (Ptpmt1, Q9D622); Glycerol-3-phosphate acyltransferase; Cardiolipin synthase

## Genes in the diagram
Gpam, Crls1

## Metabolites
Anteisopentadecanoyl-CoA; CDP-DG(i-14:0/a-15:0); Coenzyme A; Cytidine monophosphate; Cytidine triphosphate; Dihydroxyacetone phosphate; Glycerol 3-phosphate; Hydrogen Ion; Isotetradecanoyl-CoA; LysoPA(i-14:0/0:0); NAD; NADH; PA(i-14:0/a-15:0); PG(16:0/16:0); PGP(i-14:0/a-15:0); Phosphate; Pyrophosphate; Water

## Reactions among these elements
1. Dihydroxyacetone phosphate + NADH => Glycerol 3-phosphate + NAD; catalyst: Glycerol-3-phosphate dehydrogenase [NAD(+)], cytoplasmic (Gpd1)
2. Isotetradecanoyl-CoA + Glycerol 3-phosphate => Coenzyme A + LysoPA(i-14:0/0:0); catalyst: Glycerol-3-phosphate acyltransferase
3. LysoPA(i-14:0/0:0) + Anteisopentadecanoyl-CoA => PA(i-14:0/a-15:0) + Coenzyme A; catalyst: 1-Acyl-sn-glycerol-3-phosphate acyltransferase epsilon
4. Cytidine triphosphate + PA(i-14:0/a-15:0) => Pyrophosphate + CDP-DG(i-14:0/a-15:0); catalyst: Phosphatidate cytidylyltransferase 2
5. CDP-DG(i-14:0/a-15:0) + Glycerol 3-phosphate => PGP(i-14:0/a-15:0) + Cytidine monophosphate; catalyst: CDP-diacylglycerol--glycerol-3-phosphate 3-phosphatidyltransferase, mitochondrial

## References
PMID 3027100, PMID 3755721, PMID 3015943, PMID 1721057, PMID 16682971, PMID 16141072